# Cardiolipin Biosynthesis CL(10:0/12:0/18:2(9Z,11Z)/25:0) (PW178303)

Organism: Homo sapiens
Category: Metabolic

## Description
Cardiolipin (CL) is an important component of the inner mitochondrial membrane where it constitutes about 20% of the total lipid composition. It is essential for the optimal function of numerous enzymes that are involved in mitochondrial energy metabolism (Wikipedia). Cardiolipin biosynthesis occurs mainly in the mitochondria, but there also exists an alternative synthesis route for CDP-diacylglycerol that takes place in the endoplasmic reticulum. This second route may supplement this pathway. All membrane-localized enzymes are coloured dark green in the image. First, dihydroxyacetone phosphate (or glycerone phosphate) from glycolysis is used by the cytosolic enzyme glycerol-3-phosphate dehydrogenase [NAD(+)] to synthesize sn-glycerol 3-phosphate. Second, the mitochondrial outer membrane enzyme glycerol-3-phosphate acyltransferase esterifies an acyl-group to the sn-1 position of sn-glycerol 3-phosphate to form 1-acyl-sn-glycerol 3-phosphate (lysophosphatidic acid or LPA). Third, the enzyme 1-acyl-sn-glycerol-3-phosphate acyltransferase converts LPA into phosphatidic acid (PA or 1,2-diacyl-sn-glycerol 3-phosphate) by esterifying an acyl-group to the sn-2 position of the glycerol backbone. PA is then transferred to the inner mitochondrial membrane to continue cardiolipin synthesis. Fourth, magnesium-dependent phosphatidate cytidylyltransferase catalyzes the conversion of PA into CDP-diacylglycerol. Fifth, CDP-diacylglycerol--glycerol-3-phosphate 3-phosphatidyltransferase synthesizes phosphatidylglycerophosphate (PGP). Sixth, phosphatidylglycerophosphatase and protein-tyrosine phosphatase dephosphorylates PGP to form phosphatidylglycerol (PG). Last, cardiolipin synthase catalyzes the synthesis of cardiolipin by transferring a phosphatidyl group from a second CDP-diacylglycerol to PG. It requires a divalent metal cation cofactor.

## References
PMID 16678169, PMID 21173190, PMID 22409430, PMID 18238778, PMID 16460752